A KEGG organism pathway
Organism: Brevundimonas vancanneytii (Prokaryotes > Bacteria > Alphaproteobacteria > Brevundimonas) (part 4 of 7)
Projected from a reference pathway through KEGG orthologs, so not all of it need apply to this organism.

Reaction sequence 51 (genes listed for only part of it)
(3) 4-Hydroxy-3-polyprenylbenzoate <=> 2-Polyprenylphenol. 2-Polyprenylphenol + CO2 <=> 4-Hydroxy-3-polyprenylbenzoate (R04985, EC 4.1.1.98). Catalysed by 4-hydroxy-3-polyprenylbenzoate decarboxylase: ubiD (NCTC9239_00803); flavin prenyltransferase: bsdB (NCTC9239_00872).
(4) 2-Polyprenylphenol <=> 2-Polyprenyl-6-hydroxyphenol. Reaction R08768. No gene is listed for this step.
(5) 2-Polyprenyl-6-hydroxyphenol <=> 2-Polyprenyl-6-methoxyphenol. 2-Polyprenyl-6-hydroxyphenol + S-Adenosyl-L-methionine <=> 2-Polyprenyl-6-methoxyphenol + S-Adenosyl-L-homocysteine (R08769, EC 2.1.1.222). Catalysed by 2-polyprenyl-6-hydroxyphenyl methylase / 3-demethylubiquinone-9 3-methyltransferase: ubiG (NCTC9239_02962).
(6) 2-Polyprenyl-6-methoxyphenol <=> 2-Methoxy-6-all-trans-polyprenyl-1,4-benzoquinol. 2-Polyprenyl-6-methoxyphenol + Oxygen <=> 2-Methoxy-6-all-trans-polyprenyl-1,4-benzoquinol + H2O (R12658, EC 1.14.13.-). Catalysed by 2-octaprenyl-6-methoxyphenol hydroxylase: ubiF (NCTC9239_03263).
(7) 2-Methoxy-6-all-trans-polyprenyl-1,4-benzoquinol <=> 5-Methoxy-2-methyl-3-(all-trans-polyprenyl)benzene-1,4-diol. S-Adenosyl-L-methionine + 2-Methoxy-6-all-trans-polyprenyl-1,4-benzoquinol <=> S-Adenosyl-L-homocysteine + 5-Methoxy-2-methyl-3-(all-trans-polyprenyl)benzene-1,4-diol (R09737, EC 2.1.1.201). Catalysed by demethylmenaquinone methyltransferase / 2-methoxy-6-polyprenyl-1,4-benzoquinol methylase: ubiE (NCTC9239_00193).
(8) 5-Methoxy-2-methyl-3-(all-trans-polyprenyl)benzene-1,4-diol <=> 3-Demethylubiquinol. 5-Methoxy-2-methyl-3-(all-trans-polyprenyl)benzene-1,4-diol + Reduced acceptor + Oxygen <=> 3-Demethylubiquinol + Acceptor + H2O (R12067, EC 1.14.99.60). Catalysed by 3-demethoxyubiquinol 3-hydroxylase: coq7 (NCTC9239_02911).
(9) 3-Demethylubiquinol <=> Ubiquinol. S-Adenosyl-L-methionine + 3-Demethylubiquinol <=> S-Adenosyl-L-homocysteine + Ubiquinol (R12657, EC 2.1.1.64). Catalysed by 2-polyprenyl-6-hydroxyphenyl methylase / 3-demethylubiquinone-9 3-methyltransferase: ubiG.

Reaction sequence 52 (genes listed for only part of it)
(1) Chorismate <=> 4-Hydroxybenzoate. Reaction R01302. No gene is listed for this step.
(2) 4-Hydroxybenzoate + all-trans-Polyprenyl diphosphate <=> 4-Hydroxy-3-polyprenylbenzoate. Reaction R05000 (ubiA), as in step 2 of reaction sequence 51.
(3) 4-Hydroxy-3-polyprenylbenzoate <=> 2-Polyprenylphenol. Reaction R04985 (ubiD, bsdB), as in step 3 of reaction sequence 51.
(4) 2-Polyprenylphenol <=> 2-Polyprenyl-6-hydroxyphenol. 2-Polyprenylphenol + Prephenate + Acceptor <=> 2-Polyprenyl-6-hydroxyphenol + Phenylpyruvate + CO2 + Reduced acceptor (R13439, EC 1.97.1.15). Catalysed by 2-(all-trans-polyprenyl)phenol 6-hydroxylase (prephenate) UbiU: yhbU (NCTC9239_01368); 2-(all-trans-polyprenyl)phenol 6-hydroxylase (prephenate) UbiV: NCTC9239_01369.
(5) 2-Polyprenyl-6-hydroxyphenol <=> 2-Polyprenyl-6-methoxyphenol. Reaction R08769 (ubiG), as in step 5 of reaction sequence 51.
(6) 2-Polyprenyl-6-methoxyphenol <=> 2-Methoxy-6-all-trans-polyprenyl-1,4-benzoquinol. 2-Polyprenyl-6-methoxyphenol + Prephenate + Acceptor <=> 2-Methoxy-6-all-trans-polyprenyl-1,4-benzoquinol + Phenylpyruvate + CO2 + Reduced acceptor (R13440, EC 1.97.1.15). Catalysed by 2-(all-trans-polyprenyl)phenol 6-hydroxylase (prephenate) UbiU: yhbU; 2-(all-trans-polyprenyl)phenol 6-hydroxylase (prephenate) UbiV: NCTC9239_01369.
(7) 2-Methoxy-6-all-trans-polyprenyl-1,4-benzoquinol <=> 5-Methoxy-2-methyl-3-(all-trans-polyprenyl)benzene-1,4-diol. Reaction R09737 (ubiE), as in step 7 of reaction sequence 51.
(8) 5-Methoxy-2-methyl-3-(all-trans-polyprenyl)benzene-1,4-diol <=> 3-Demethylubiquinol. 5-Methoxy-2-methyl-3-(all-trans-polyprenyl)benzene-1,4-diol + Prephenate + Acceptor <=> 3-Demethylubiquinol + Phenylpyruvate + CO2 + Reduced acceptor (R13441, EC 1.97.1.15). Catalysed by 2-(all-trans-polyprenyl)phenol 6-hydroxylase (prephenate) UbiU: yhbU; 2-(all-trans-polyprenyl)phenol 6-hydroxylase (prephenate) UbiV: NCTC9239_01369.
(9) 3-Demethylubiquinol <=> Ubiquinol. Reaction R12657 (ubiG), as in step 9 of reaction sequence 51.

Reaction sequence 53 (genes listed for only part of it)
(1) Phosphoenolpyruvate + D-Erythrose 4-phosphate <=> 2-Dehydro-3-deoxy-D-arabino-heptonate 7-phosphate. Reaction R01826. No gene is listed for this step.
(2) 2-Dehydro-3-deoxy-D-arabino-heptonate 7-phosphate <=> 3-Dehydroquinate. 2-Dehydro-3-deoxy-D-arabino-heptonate 7-phosphate <=> 3-Dehydroquinate + Orthophosphate (R03083, EC 4.2.3.4). Catalysed by 3-dehydroquinate synthase: aroB (NCTC9239_01394).
(3) 3-Dehydroquinate <=> 3-Dehydroshikimate. 3-Dehydroquinate <=> 3-Dehydroshikimate + H2O (R03084, EC 4.2.1.10). Catalysed by 3-dehydroquinate dehydratase II: aroQ (NCTC9239_01174).
(4) 3-Dehydroshikimate <=> Shikimate. Shikimate + NADP+ <=> 3-Dehydroshikimate + NADPH + H+ (R02413, EC 1.1.1.25). Catalysed by shikimate dehydrogenase: aroE (NCTC9239_03293).
(5) Shikimate <=> Shikimate 3-phosphate. ATP + Shikimate <=> ADP + Shikimate 3-phosphate (R02412, EC 2.7.1.71). Catalysed by shikimate kinase: aroK (NCTC9239_01393).
(6) Shikimate 3-phosphate <=> 5-O-(1-Carboxyvinyl)-3-phosphoshikimate. Phosphoenolpyruvate + Shikimate 3-phosphate <=> Orthophosphate + 5-O-(1-Carboxyvinyl)-3-phosphoshikimate (R03460, EC 2.5.1.19). Catalysed by 3-phosphoshikimate 1-carboxyvinyltransferase: aroA (NCTC9239_00513).
(7) 5-O-(1-Carboxyvinyl)-3-phosphoshikimate <=> Chorismate. 5-O-(1-Carboxyvinyl)-3-phosphoshikimate <=> Chorismate + Orthophosphate (R01714, EC 4.2.3.5). Catalysed by chorismate synthase: aroC (NCTC9239_01712).

Reaction sequence 54
(1) L-Glutamine <=> Carbamoyl phosphate. 2 ATP + L-Glutamine + HCO3- + H2O <=> 2 ADP + Orthophosphate + L-Glutamate + Carbamoyl phosphate (R00575, EC 6.3.5.5). Catalysed by carbamoyl-phosphate synthase large subunit: carB (NCTC9239_00439); carbamoyl-phosphate synthase small subunit: carA (NCTC9239_00445).
(2) Carbamoyl phosphate <=> N-Carbamoyl-L-aspartate. Carbamoyl phosphate + L-Aspartate <=> Orthophosphate + N-Carbamoyl-L-aspartate (R01397, EC 2.1.3.2). Catalysed by aspartate carbamoyltransferase catalytic subunit: pyrB (NCTC9239_01849).
(3) N-Carbamoyl-L-aspartate <=> (S)-Dihydroorotate. (S)-Dihydroorotate + H2O <=> N-Carbamoyl-L-aspartate (R01993, EC 3.5.2.3). Catalysed by dihydroorotase: pyrC (NCTC9239_01850), lhyD (NCTC9239_02693).
(4) (S)-Dihydroorotate <=> Orotate. (S)-Dihydroorotate + Quinone <=> Orotate + Hydroquinone (R01868, EC 1.3.5.2). Catalysed by dihydroorotate dehydrogenase: pyrD (NCTC9239_00548).
(5) Orotate + 5-Phospho-alpha-D-ribose 1-diphosphate <=> Orotidine 5'-phosphate. Orotidine 5'-phosphate + Diphosphate <=> Orotate + 5-Phospho-alpha-D-ribose 1-diphosphate (R01870, EC 2.4.2.10). Catalysed by orotate phosphoribosyltransferase: pyrE (NCTC9239_01190).
(6) Orotidine 5'-phosphate <=> UMP. Orotidine 5'-phosphate <=> UMP + CO2 (R00965, EC 4.1.1.23). Catalysed by orotidine-5'-phosphate decarboxylase: pyrF (NCTC9239_03169).

Reaction sequence 55 (genes listed for only part of it)
(1) Sulfur-carrier protein <=> Adenylyl-[sulfur-carrier protein]. Reaction R07459. No gene is listed for this step.
(2) Adenylyl-[sulfur-carrier protein] <=> Thiocarboxy-[sulfur-carrier protein]. Reaction R07461. No gene is listed for this step.
(3) New starting compound: Glycine <=> Iminoglycine. Glycine + Oxygen <=> Iminoglycine + Hydrogen peroxide (R07463, EC 1.4.3.19). Catalysed by glycine oxidase: thiO (NCTC9239_02066).
(4) 1-Deoxy-D-xylulose 5-phosphate + Iminoglycine + Thiocarboxy-[sulfur-carrier protein] <=> 2-[(2R,5Z)-2-Carboxy-4-methylthiazol-5(2H)-ylidene]ethyl phosphate. 1-Deoxy-D-xylulose 5-phosphate + Iminoglycine + Thiocarboxy-[sulfur-carrier protein] <=> 2-[(2R,5Z)-2-Carboxy-4-methylthiazol-5(2H)-ylidene]ethyl phosphate + Sulfur-carrier protein + 2 H2O (R10247, EC 2.8.1.10). Catalysed by thiazole synthase: thiG (NCTC9239_01178).
(5) 2-[(2R,5Z)-2-Carboxy-4-methylthiazol-5(2H)-ylidene]ethyl phosphate <=> 2-(2-Carboxy-4-methylthiazol-5-yl)ethyl phosphate. Reaction R09977. No gene is listed for this step.
(6) New starting compound: Aminoimidazole ribotide <=> 4-Amino-2-methyl-5-(phosphooxymethyl)pyrimidine. Aminoimidazole ribotide + S-Adenosyl-L-methionine <=> 4-Amino-2-methyl-5-(phosphooxymethyl)pyrimidine + 5'-Deoxyadenosine + L-Methionine + Formate + CO (R03472, EC 4.1.99.17). Catalysed by phosphomethylpyrimidine synthase: thiC (NCTC9239_02730).
(7) 4-Amino-2-methyl-5-(phosphooxymethyl)pyrimidine <=> 4-Amino-5-hydroxymethyl-2-methylpyrimidine diphosphate. ATP + 4-Amino-2-methyl-5-(phosphooxymethyl)pyrimidine <=> ADP + 4-Amino-5-hydroxymethyl-2-methylpyrimidine diphosphate (R04509, EC 2.7.4.7). Catalysed by hydroxymethylpyrimidine/phosphomethylpyrimidine kinase: thiD (NCTC9239_02699).
(8) 4-Amino-5-hydroxymethyl-2-methylpyrimidine diphosphate + 2-(2-Carboxy-4-methylthiazol-5-yl)ethyl phosphate <=> Thiamin monophosphate. 4-Amino-5-hydroxymethyl-2-methylpyrimidine diphosphate + 2-(2-Carboxy-4-methylthiazol-5-yl)ethyl phosphate <=> Thiamin monophosphate + Diphosphate + CO2 (R10712, EC 2.5.1.3). Catalysed by thiamine-phosphate pyrophosphorylase: thiE_1 (NCTC9239_00888), thiE_2 (NCTC9239_03273).
(9) Thiamin monophosphate <=> Thiamin diphosphate. ATP + Thiamin monophosphate <=> ADP + Thiamin diphosphate (R00617, EC 2.7.4.16). Catalysed by thiamine-monophosphate kinase: thiL (NCTC9239_01748).

Reaction sequence 56
(1) L-Tyrosine <=> 3-(4-Hydroxyphenyl)pyruvate. L-Tyrosine + 2-Oxoglutarate <=> 3-(4-Hydroxyphenyl)pyruvate + L-Glutamate (R00734, EC 2.6.1.1, 2.6.1.9). Catalysed by aspartate aminotransferase: NCTC9239_01818; histidinol-phosphate aminotransferase: hisC2.
(2) 3-(4-Hydroxyphenyl)pyruvate <=> Homogentisate. 3-(4-Hydroxyphenyl)pyruvate + Oxygen <=> Homogentisate + CO2 (R02521, EC 1.13.11.27). Catalysed by 4-hydroxyphenylpyruvate dioxygenase: lly (NCTC9239_02914).
(3) Homogentisate <=> 4-Maleylacetoacetate. Homogentisate + Oxygen <=> 4-Maleylacetoacetate (R02519, EC 1.13.11.5). Catalysed by homogentisate 1,2-dioxygenase: NCTC9239_00345.
(4) 4-Maleylacetoacetate <=> 4-Fumarylacetoacetate (R03181, EC 5.2.1.2). Catalysed by maleylacetoacetate isomerase: sspA_3 (NCTC9239_03391).
(5) 4-Fumarylacetoacetate <=> Acetoacetate + Fumarate. Acetoacetate + Fumarate <=> 4-Fumarylacetoacetate + H2O (R01364, EC 3.7.1.2). Catalysed by fumarylacetoacetate (FAA) hydrolase: NCTC9239_02919.

Reaction sequence 57 (genes listed for only part of it)
(1) D-Erythrose 4-phosphate <=> 4-Phospho-D-erythronate. Reaction R01825. No gene is listed for this step.
(2) 4-Phospho-D-erythronate <=> 2-Oxo-3-hydroxy-4-phosphobutanoate. Reaction R04210. No gene is listed for this step.
(3) 2-Oxo-3-hydroxy-4-phosphobutanoate <=> O-Phospho-4-hydroxy-L-threonine. O-Phospho-4-hydroxy-L-threonine + 2-Oxoglutarate <=> 2-Oxo-3-hydroxy-4-phosphobutanoate + L-Glutamate (R05085, EC 2.6.1.52). Catalysed by phosphoserine aminotransferase: serC (NCTC9239_00749).
(4) O-Phospho-4-hydroxy-L-threonine <=> 2-Amino-3-oxo-4-phosphonooxybutyrate. O-Phospho-4-hydroxy-L-threonine + NAD+ <=> 2-Amino-3-oxo-4-phosphonooxybutyrate + NADH + H+ (R05681, EC 1.1.1.262). Catalysed by 4-hydroxythreonine-4-phosphate dehydrogenase: pdxA1 (NCTC9239_01144).
(5) 2-Amino-3-oxo-4-phosphonooxybutyrate <=> 3-Amino-2-oxopropyl phosphate. 2-Amino-3-oxo-4-phosphonooxybutyrate <=> 3-Amino-2-oxopropyl phosphate + CO2 (R07406, EC 1.1.1.262). Catalysed by 4-hydroxythreonine-4-phosphate dehydrogenase: pdxA1.
(6) 3-Amino-2-oxopropyl phosphate <=> Pyridoxine phosphate. 3-Amino-2-oxopropyl phosphate + 1-Deoxy-D-xylulose 5-phosphate <=> Pyridoxine phosphate + Orthophosphate + 2 H2O (R05838, EC 2.6.99.2). Catalysed by pyridoxine 5-phosphate synthase: pdxJ (NCTC9239_01191).
(7) Pyridoxine phosphate <=> Pyridoxal phosphate. Pyridoxine phosphate + Oxygen <=> Hydrogen peroxide + Pyridoxal phosphate (R00278, EC 1.4.3.5). Catalysed by pyridoxamine 5'-phosphate oxidase: pdxH (NCTC9239_01710).

Reaction sequence 58 (genes listed for only part of it)
(1) Oxaloacetate + Propanoyl-CoA <=> 2-Methylcitrate. Reaction R00931. No gene is listed for this step.
(2) 2-Methylcitrate <=> 2-Methyl-trans-aconitate. Reaction R11263. No gene is listed for this step.
(3) 2-Methyl-trans-aconitate <=> (Z)-But-2-ene-1,2,3-tricarboxylate. Reaction R11264. No gene is listed for this step.
(4) (Z)-But-2-ene-1,2,3-tricarboxylate <=> (2S,3R)-3-Hydroxybutane-1,2,3-tricarboxylate. (2S,3R)-3-Hydroxybutane-1,2,3-tricarboxylate <=> (Z)-But-2-ene-1,2,3-tricarboxylate + H2O (R04425, EC 4.2.1.99). Catalysed by aconitate hydratase A / 2-methylisocitrate dehydratase: acnA.
(5) (2S,3R)-3-Hydroxybutane-1,2,3-tricarboxylate <=> Succinate. (2S,3R)-3-Hydroxybutane-1,2,3-tricarboxylate <=> Pyruvate + Succinate (R00409, EC 4.1.3.30). Catalysed by isocitrate/methylisocitrate lyase: icl.
(6) Succinate <=> Fumarate. Reaction R02164 (sdhA, sdhB, NCTC9239_03360, NCTC9239_03359), as in step 8 of reaction sequence 3.
(7) Fumarate <=> (S)-Malate. Reaction R01082 (fumC), as in step 9 of reaction sequence 3.
(8) (S)-Malate <=> Oxaloacetate. Reaction R00342 (mdh), as in step 10 of reaction sequence 3.

Reaction sequence 59 (genes listed for only part of it)
(1) Sedoheptulose 7-phosphate <=> D-glycero-beta-D-manno-Heptose 7-phosphate. Reaction R05645. No gene is listed for this step.
(2) D-glycero-beta-D-manno-Heptose 7-phosphate <=> D-glycero-beta-D-manno-Heptose 1,7-bisphosphate. ATP + D-glycero-beta-D-manno-Heptose 7-phosphate <=> ADP + D-glycero-beta-D-manno-Heptose 1,7-bisphosphate (R05646, EC 2.7.1.167). Catalysed by D-beta-D-heptose 7-phosphate kinase / D-beta-D-heptose 1-phosphate adenosyltransferase: hldE (NCTC9239_01317).
(3) D-glycero-beta-D-manno-Heptose 1,7-bisphosphate <=> D-glycero-beta-D-manno-Heptose 1-phosphate. D-glycero-beta-D-manno-Heptose 1,7-bisphosphate + H2O <=> D-glycero-beta-D-manno-Heptose 1-phosphate + Orthophosphate (R05647, EC 3.1.3.82). Catalysed by D-glycero-D-manno-heptose 1,7-bisphosphate phosphatase: gmhB (NCTC9239_03184).
(4) D-glycero-beta-D-manno-Heptose 1-phosphate <=> ADP-D-glycero-beta-D-manno-heptose. ATP + D-glycero-beta-D-manno-Heptose 1-phosphate <=> Diphosphate + ADP-D-glycero-beta-D-manno-heptose (R05644, EC 2.7.7.70). Catalysed by D-beta-D-heptose 7-phosphate kinase / D-beta-D-heptose 1-phosphate adenosyltransferase: hldE.
(5) ADP-D-glycero-beta-D-manno-heptose <=> ADP-L-glycero-beta-D-manno-heptose (R05176, EC 5.1.3.20). Catalysed by ADP-L-glycero-D-manno-heptose 6-epimerase: hldD (NCTC9239_01318).

Reaction sequence 60 (genes listed for only part of it)
(1) GTP <=> (8S)-3',8-Cyclo-7,8-dihydroguanosine 5'-triphosphate. Reaction R09394. No gene is listed for this step.
(2) (8S)-3',8-Cyclo-7,8-dihydroguanosine 5'-triphosphate <=> Precursor Z. (8S)-3',8-Cyclo-7,8-dihydroguanosine 5'-triphosphate + H2O <=> Precursor Z + Diphosphate (R11372, EC 4.6.1.17). Catalysed by cyclic pyranopterin monophosphate synthase: moaC (NCTC9239_01332).
(3) Precursor Z <=> Molybdopterin. Precursor Z + 2 Thiocarboxy-[sulfur-carrier protein] <=> Molybdopterin + 2 Sulfur-carrier protein (R09395, EC 2.8.1.12). Catalysed by molybdopterin synthase catalytic subunit: moaE (NCTC9239_01330).
(4) Molybdopterin <=> Adenylated molybdopterin. ATP + Molybdopterin <=> Diphosphate + Adenylated molybdopterin (R09726, EC 2.7.7.75). Catalysed by molybdopterin adenylyltransferase: moaB (NCTC9239_01331).
(5) Adenylated molybdopterin <=> Molybdoenzyme molybdenum cofactor. Adenylated molybdopterin + Molybdate <=> Molybdoenzyme molybdenum cofactor + AMP + H2O (R09735, EC 2.10.1.1). Catalysed by molybdopterin molybdotransferase: moeA (NCTC9239_01333).

Reaction sequence 61 (genes listed for only part of it)
(1) AMP <=> IMP. Reaction R00181. No gene is listed for this step.
(2) IMP <=> Inosine. IMP + H2O <=> Inosine + Orthophosphate (R01126, EC 3.1.3.5). Catalysed by 5'/3'-nucleotidase: surE (NCTC9239_01410); 5'-nucleotidase / UDP-sugar diphosphatase: NCTC9239_03096.
(3) From the substrate of step 1: AMP <=> Adenosine. AMP + H2O <=> Adenosine + Orthophosphate (R00183, EC 3.1.3.5). Catalysed by 5'/3'-nucleotidase: surE; 5'-nucleotidase / UDP-sugar diphosphatase: NCTC9239_03096.
(4) Adenosine <=> Inosine. Adenosine + H2O <=> Inosine + Ammonia (R01560, EC 3.5.4.4). Catalysed by purine-nucleoside/S-methyl-5'-thioadenosine phosphorylase / adenosine deaminase: yfiH (NCTC9239_02419).
(5) Inosine <=> Hypoxanthine. Inosine + Orthophosphate <=> Hypoxanthine + alpha-D-Ribose 1-phosphate (R01863, EC 2.4.2.1). Catalysed by purine-nucleoside/S-methyl-5'-thioadenosine phosphorylase / adenosine deaminase: yfiH.
(6) Hypoxanthine <=> Xanthine. Reaction R01768 or R01769. No gene is listed for this step.
(7) Xanthine <=> Urate. Reaction R02103 or R02107. No gene is listed for this step.

Reaction sequence 62 (genes listed for only part of it)
(1) D-Ribulose 5-phosphate <=> D-Arabinose 5-phosphate. D-Arabinose 5-phosphate <=> D-Ribulose 5-phosphate (R01530, EC 5.3.1.13). Catalysed by arabinose-5-phosphate isomerase: kpsF (NCTC9239_02863).
(2) D-Arabinose 5-phosphate <=> 3-Deoxy-D-manno-octulosonate 8-phosphate. 3-Deoxy-D-manno-octulosonate 8-phosphate + Orthophosphate <=> Phosphoenolpyruvate + D-Arabinose 5-phosphate + H2O (R03254, EC 2.5.1.55). Catalysed by 2-dehydro-3-deoxyphosphooctonate aldolase (KDO 8-P synthase): kdsA (NCTC9239_01316).
(3) 3-Deoxy-D-manno-octulosonate 8-phosphate <=> 3-Deoxy-D-manno-octulosonate. Reaction R03350. No gene is listed for this step.
(4) 3-Deoxy-D-manno-octulosonate <=> CMP-3-deoxy-D-manno-octulosonate. CTP + 3-Deoxy-D-manno-octulosonate <=> Diphosphate + CMP-3-deoxy-D-manno-octulosonate (R03351, EC 2.7.7.38). Catalysed by 3-deoxy-manno-octulosonate cytidylyltransferase (CMP-KDO synthetase): kdsB (NCTC9239_00205).

Reaction sequence 63 (genes listed for only part of it)
(1) Tetrahydrofolate <=> 5,10-Methylenetetrahydrofolate. 5,10-Methylenetetrahydrofolate + Glycine + H2O <=> Tetrahydrofolate + L-Serine (R00945, EC 2.1.2.1). Catalysed by glycine hydroxymethyltransferase: glyA (NCTC9239_00299), glyA2 (NCTC9239_01755).
(2) 5,10-Methylenetetrahydrofolate <=> 5,10-Methenyltetrahydrofolate. 5,10-Methylenetetrahydrofolate + NADP+ <=> 5,10-Methenyltetrahydrofolate + NADPH (R01220, EC 1.5.1.5). Catalysed by methylenetetrahydrofolate dehydrogenase (NADP+) / methenyltetrahydrofolate cyclohydrolase: folD (NCTC9239_01798).
(3) 5,10-Methenyltetrahydrofolate <=> 10-Formyltetrahydrofolate. 5,10-Methenyltetrahydrofolate + H2O <=> 10-Formyltetrahydrofolate + H+ (R01655, EC 3.5.4.9). Catalysed by methylenetetrahydrofolate dehydrogenase (NADP+) / methenyltetrahydrofolate cyclohydrolase: folD.
(4) 10-Formyltetrahydrofolate <=> Tetrahydrofolate. Reaction R00943. No gene is listed for this step.

Reaction sequence 64 (genes listed for only part of it)
(1) Pyruvate <=> (R)-2-Methylmalate. Reaction R07399. No gene is listed for this step.
(2) (R)-2-Methylmalate <=> 2-Methylmaleate. (R)-2-Methylmalate <=> 2-Methylmaleate + H2O (R03896, EC 4.2.1.35). Catalysed by 3-isopropylmalate/(R)-2-methylmalate dehydratase large subunit: leuC; 3-isopropylmalate/(R)-2-methylmalate dehydratase small subunit: leuD1.
(3) 2-Methylmaleate <=> D-erythro-3-Methylmalate. 2-Methylmaleate + H2O <=> D-erythro-3-Methylmalate (R03898, EC 4.2.1.35). Catalysed by 3-isopropylmalate/(R)-2-methylmalate dehydratase large subunit: leuC; 3-isopropylmalate/(R)-2-methylmalate dehydratase small subunit: leuD1.
(4) D-erythro-3-Methylmalate <=> 2-Oxobutanoate. 2-Oxobutanoate + CO2 + NADH + H+ <=> D-erythro-3-Methylmalate + NAD+ (R00994, EC 1.1.1.85). Catalysed by 3-isopropylmalate dehydrogenase: leuB_1, leuB_2.

Reaction sequence 65 (genes listed for only part of it)
(1) L-Arginine <=> N2-Succinyl-L-arginine. Succinyl-CoA + L-Arginine <=> CoA + N2-Succinyl-L-arginine (R00832, EC 2.3.1.109). Catalysed by arginine N-succinyltransferase: aruG (NCTC9239_01103).
(2) N2-Succinyl-L-arginine <=> N2-Succinyl-L-ornithine. N2-Succinyl-L-arginine + 2 H2O <=> N2-Succinyl-L-ornithine + CO2 + 2 Ammonia (R04189, EC 3.5.3.23). Catalysed by succinylarginine dihydrolase: astB (NCTC9239_01101).
(3) N2-Succinyl-L-ornithine <=> N-Succinyl-L-glutamate 5-semialdehyde. Reaction R04217. No gene is listed for this step.
(4) N-Succinyl-L-glutamate 5-semialdehyde <=> N-Succinyl-L-glutamate. N-Succinyl-L-glutamate 5-semialdehyde + NAD+ + H2O <=> N-Succinyl-L-glutamate + NADH + H+ (R05049, EC 1.2.1.71). Catalysed by succinylglutamic semialdehyde dehydrogenase: astD (NCTC9239_01102).
(5) N-Succinyl-L-glutamate <=> L-Glutamate. Reaction R00411. No gene is listed for this step.

Reaction sequence 66 (genes listed for only part of it)
(1) Hydroxyproline <=> cis-4-Hydroxy-D-proline (R03296, EC 5.1.1.8). Catalysed by 4-hydroxyproline epimerase: NCTC9239_01934.
(2) cis-4-Hydroxy-D-proline <=> 1-Pyrroline-4-hydroxy-2-carboxylate. Reaction R11428. No gene is listed for this step.
(3) 1-Pyrroline-4-hydroxy-2-carboxylate <=> 2,5-Dioxopentanoate. 1-Pyrroline-4-hydroxy-2-carboxylate + H2O <=> 2,5-Dioxopentanoate + Ammonia (R02280, EC 3.5.4.22). Catalysed by 1-pyrroline-4-hydroxy-2-carboxylate deaminase: dapA (NCTC9239_01935).
(4) 2,5-Dioxopentanoate <=> 2-Oxoglutarate. 2,5-Dioxopentanoate + NADP+ + H2O <=> 2-Oxoglutarate + NADPH + H+ (R00264, EC 1.2.1.3). Catalysed by aldehyde dehydrogenase (NAD+): betB (NCTC9239_00955).

Reaction sequence 67 (genes listed for only part of it)
(1) GMP <=> Guanosine. GMP + H2O <=> Guanosine + Orthophosphate (R01227, EC 3.1.3.5). Catalysed by 5'/3'-nucleotidase: surE; 5'-nucleotidase / UDP-sugar diphosphatase: NCTC9239_03096.
(2) Guanosine <=> Guanine. Guanosine + Orthophosphate <=> Guanine + alpha-D-Ribose 1-phosphate (R02147, EC 2.4.2.1). Catalysed by purine-nucleoside/S-methyl-5'-thioadenosine phosphorylase / adenosine deaminase: yfiH.
(3) Guanine <=> Xanthine. Guanine + H2O <=> Xanthine + Ammonia (R01676, EC 3.5.4.3). Catalysed by guanine deaminase: guaD (NCTC9239_01139).
(4) Xanthine <=> Urate. Reaction R02103 or R02107. No gene is listed for this step.

Reaction sequence 68 (genes listed for only part of it)
(1) 5-(2-Hydroxyethyl)-4-methylthiazole <=> 4-Methyl-5-(2-phosphooxyethyl)thiazole. Reaction R04448. No gene is listed for this step.
(2) New starting compound: 4-Amino-5-hydroxymethyl-2-methylpyrimidine <=> 4-Amino-2-methyl-5-(phosphooxymethyl)pyrimidine. ATP + 4-Amino-5-hydroxymethyl-2-methylpyrimidine <=> ADP + 4-Amino-2-methyl-5-(phosphooxymethyl)pyrimidine (R03471, EC 2.7.1.49). Catalysed by hydroxymethylpyrimidine/phosphomethylpyrimidine kinase: thiD.
(3) 4-Amino-2-methyl-5-(phosphooxymethyl)pyrimidine <=> 4-Amino-5-hydroxymethyl-2-methylpyrimidine diphosphate. Reaction R04509 (thiD), as in step 7 of reaction sequence 55.
(4) 4-Amino-5-hydroxymethyl-2-methylpyrimidine diphosphate + 4-Methyl-5-(2-phosphooxyethyl)thiazole <=> Thiamin monophosphate. 4-Amino-5-hydroxymethyl-2-methylpyrimidine diphosphate + 4-Methyl-5-(2-phosphooxyethyl)thiazole <=> Diphosphate + Thiamin monophosphate (R03223, EC 2.5.1.3). Catalysed by thiamine-phosphate pyrophosphorylase: thiE_1, thiE_2.

Reaction sequence 69 (genes listed for only part of it)
(1) 1,6-Anhydro-N-acetyl-beta-muramate <=> N-Acetylmuramic acid 6-phosphate. ATP + 1,6-Anhydro-N-acetyl-beta-muramate + H2O <=> ADP + N-Acetylmuramic acid 6-phosphate (R12755, EC 2.7.1.170). Catalysed by anhydro-N-acetylmuramic acid kinase: anmK (NCTC9239_01653).
(2) N-Acetylmuramic acid 6-phosphate <=> N-Acetylmuramate. Reaction R11785. No gene is listed for this step.
(3) N-Acetylmuramate <=> N-Acetylmuramic acid alpha-1-phosphate. N-Acetylmuramate + ATP <=> N-Acetylmuramic acid alpha-1-phosphate + ADP (R11024, EC 2.7.1.221). Catalysed by N-acetylmuramate 1-kinase: NCTC9239_00024.
(4) N-Acetylmuramic acid alpha-1-phosphate <=> UDP-N-acetylmuramate. N-Acetylmuramic acid alpha-1-phosphate + UTP <=> UDP-N-acetylmuramate + Diphosphate (R11025, EC 2.7.7.99). Catalysed by N-acetyl-alpha-D-muramate 1-phosphate uridylyltransferase: galU (NCTC9239_00023).

Reaction sequence 70 (genes listed for only part of it)
(1) 3-Phospho-D-glycerate <=> 3-Phosphonooxypyruvate. 3-Phospho-D-glycerate + NAD+ <=> 3-Phosphonooxypyruvate + NADH + H+ (R01513, EC 1.1.1.95). Catalysed by D-3-phosphoglycerate dehydrogenase / 2-oxoglutarate reductase: serA (NCTC9239_00854).
(2) 3-Phosphonooxypyruvate <=> O-Phospho-L-serine. O-Phospho-L-serine + 2-Oxoglutarate <=> 3-Phosphonooxypyruvate + L-Glutamate (R04173, EC 2.6.1.52). Catalysed by phosphoserine aminotransferase: serC.
(3) O-Phospho-L-serine <=> L-Serine. Reaction R00582. No gene is listed for this step.

Reaction sequence 71 (genes listed for only part of it)
(1) Nitrate <=> Nitrite. Nitrite + Acceptor + H2O <=> Nitrate + Reduced acceptor (R00798, EC 1.7.99.-). Catalysed by nitrate reductase / nitrite oxidoreductase, alpha subunit: narG (NCTC9239_01341); nitrate reductase / nitrite oxidoreductase, beta subunit: narY (NCTC9239_01342); nitrate reductase gamma subunit: narI (NCTC9239_01344). Alternatively: Nitrate + Hydroquinone <=> Nitrite + Quinone + H2O (R09497, EC 1.7.5.1). Catalysed by nitrate reductase / nitrite oxidoreductase, alpha subunit: narG; nitrate reductase / nitrite oxidoreductase, beta subunit: narY; nitrate reductase gamma subunit: narI.
(2) Nitrite <=> Ammonia. Reaction R00787 or R05712. No gene is listed for this step.

Reaction sequence 72 (genes listed for only part of it)
(1) S,S-Dimethyl-beta-propiothetin <=> 3-(Methylthio)propanoate. Reaction R10333. No gene is listed for this step.
(2) 3-(Methylthio)propanoate <=> 3-(Methylthio)propanoyl-CoA. ATP + 3-(Methylthio)propanoate + CoA <=> AMP + Diphosphate + 3-(Methylthio)propanoyl-CoA (R10820, EC 6.2.1.44). Catalysed by 3-(methylthio)propionyl---CoA ligase: fadK_1 (NCTC9239_01707).
(3) 3-(Methylthio)propanoyl-CoA <=> 3-(Methylthio)acryloyl-CoA. 3-(Methylthio)propanoyl-CoA + Acceptor <=> 3-(Methylthio)acryloyl-CoA + Reduced acceptor (R11130, EC 1.3.99.41). Catalysed by 3-(methylsulfanyl)propanoyl-CoA dehydrogenase: NCTC9239_01689, NCTC9239_02756.
(4) 3-(Methylthio)acryloyl-CoA <=> Methanethiol + Acetaldehyde. Reaction R10936. No gene is listed for this step.

Reaction sequence 73 (genes listed for only part of it)
(1) D-Glucose 1-phosphate <=> dTDP-glucose. Reaction R02328. No gene is listed for this step.
(2) dTDP-glucose <=> dTDP-4-oxo-6-deoxy-D-glucose. dTDP-glucose <=> dTDP-4-oxo-6-deoxy-D-glucose + H2O (R06513, EC 4.2.1.46). Catalysed by dTDP-glucose 4,6-dehydratase: rffG_1 (NCTC9239_02805).
(3) dTDP-4-oxo-6-deoxy-D-glucose <=> dTDP-4-dehydro-beta-L-rhamnose (R06514, EC 5.1.3.13). Catalysed by dTDP-4-dehydrorhamnose 3,5-epimerase: rfbC (NCTC9239_02806).
(4) dTDP-4-dehydro-beta-L-rhamnose <=> dTDP-6-deoxy-beta-L-talose. Reaction R10190 or R02776. No gene is listed for this step.

Further reactions
* (25R)-3alpha,7alpha,12alpha-Trihydroxy-5beta-cholestan-26-oyl-CoA <=> (25S)-3alpha,7alpha,12alpha-Trihydroxy-5beta-cholestan-26-oyl-CoA (R08734, EC 5.1.99.4). Catalysed by alpha-methylacyl-CoA racemase: frc_1 (NCTC9239_00482).
* (25R)-3alpha,7alpha-Dihydroxy-5beta-cholestanoyl-CoA <=> (25S)-3alpha,7alpha-Dihydroxy-5beta-cholestanoyl-CoA (R08739, EC 5.1.99.4). Catalysed by alpha-methylacyl-CoA racemase: frc_1.
* 3-Oxopropanoate <=> 3-Hydroxypropanoate. 3-Hydroxypropanoate + NADP+ <=> 3-Oxopropanoate + NADPH + H+ (R09289, EC 1.1.1.-). Catalysed by 3-hydroxypropanoate dehydrogenase: rutE (NCTC9239_00210).
* 3-Hydroxypropionyl-CoA <=> Propenoyl-CoA. 3-Hydroxypropionyl-CoA <=> Propenoyl-CoA + H2O (R03045, EC 4.2.1.17). Catalysed by 3-hydroxyacyl-CoA dehydrogenase / enoyl-CoA hydratase / 3-hydroxybutyryl-CoA epimerase: fadJ.
* 2-Hydroxymuconate <=> gamma-Oxalocrotonate (R03966, EC 5.3.2.6). Catalysed by 4-oxalocrotonate tautomerase: NCTC9239_02008.
* 2-Hydroxy-5-methyl-cis,cis-muconate <=> 2-Oxo-5-methyl-cis-muconate (R05389, EC 5.3.2.6). Catalysed by 4-oxalocrotonate tautomerase: NCTC9239_02008.
* 3-Oxo-OPC8-CoA <=> OPC6-CoA. OPC6-CoA + Acetyl-CoA <=> CoA + 3-Oxo-OPC8-CoA (R07891, EC 2.3.1.16). Catalysed by acetyl-CoA acyltransferase: fadA_4.
* 3-Oxo-OPC6-CoA <=> OPC4-CoA. OPC4-CoA + Acetyl-CoA <=> CoA + 3-Oxo-OPC6-CoA (R07895, EC 2.3.1.16). Catalysed by acetyl-CoA acyltransferase: fadA_4.
* 3-Oxo-OPC4-CoA <=> (+)-7-Isojasmonic acid CoA. (+)-7-Isojasmonic acid CoA + Acetyl-CoA <=> CoA + 3-Oxo-OPC4-CoA (R07899, EC 2.3.1.16). Catalysed by acetyl-CoA acyltransferase: fadA_4.
* Phosphoenolpyruvate <=> Oxaloacetate. Orthophosphate + Oxaloacetate <=> H2O + Phosphoenolpyruvate + CO2 (R00345, EC 4.1.1.31). Catalysed by phosphoenolpyruvate carboxylase: ppc_1 (NCTC9239_03132), ppc_2 (NCTC9239_03133).
* 2-Oxoglutarate <=> L-Glutamate. L-Glutamate + NADP+ + H2O <=> 2-Oxoglutarate + Ammonia + NADPH + H+ (R00248, EC 1.4.1.13, 1.4.1.4). Catalysed by glutamate dehydrogenase (NADP+): gluD (NCTC9239_03245); glutamate synthase (NADPH) large chain: gltB (NCTC9239_01970); glutamate synthase (NADPH) small chain: gltD (NCTC9239_01969).
* D-Erythrose 4-phosphate + Glycerone phosphate <=> Sedoheptulose 1,7-bisphosphate. Sedoheptulose 1,7-bisphosphate <=> Glycerone phosphate + D-Erythrose 4-phosphate (R01829, EC 4.1.2.13). Catalysed by fructose-bisphosphate aldolase, class II: fda.
* 5'-Methylthioadenosine <=> 5-Methylthio-D-ribose. 5'-Methylthioadenosine + H2O <=> Adenine + 5-Methylthio-D-ribose (R01401, EC 3.2.2.9). Catalysed by adenosylhomocysteine nucleosidase: mtnN (NCTC9239_01988).
* 5'-Methylthioadenosine <=> S-Methyl-5-thio-D-ribose 1-phosphate. 5'-Methylthioadenosine + Orthophosphate <=> Adenine + S-Methyl-5-thio-D-ribose 1-phosphate (R01402, EC 2.4.2.28). Catalysed by purine-nucleoside/S-methyl-5'-thioadenosine phosphorylase / adenosine deaminase: yfiH.
* Geranylgeranyl diphosphate <=> Prephytoene diphosphate. 2 Geranylgeranyl diphosphate <=> Diphosphate + Prephytoene diphosphate (R02065, EC 2.5.1.32). Catalysed by 15-cis-phytoene synthase: NCTC9239_01417.
* Prephytoene diphosphate <=> 15-cis-Phytoene. Prephytoene diphosphate <=> Diphosphate + 15-cis-Phytoene (R04218, EC 2.5.1.32). Catalysed by 15-cis-phytoene synthase: NCTC9239_01417.
* trans-Anhydromevalonate 5-phosphate <=> Isopentenyl phosphate. trans-Anhydromevalonate 5-phosphate <=> Isopentenyl phosphate + CO2 (R12895, EC 4.1.1.126). Catalysed by flavin prenyltransferase: bsdB.
* Phosphoenolpyruvate <=> Pyruvate. ATP + Pyruvate <=> ADP + Phosphoenolpyruvate (R00200, EC 2.7.1.40). Catalysed by pyruvate kinase: pyk (NCTC9239_02508).
* 5-Oxopentanoate <=> Glutarate. 5-Oxopentanoate + NAD+ + H2O <=> Glutarate + NADH + H+ (R02401, EC 1.2.1.20). Catalysed by succinate-semialdehyde dehydrogenase / glutarate-semialdehyde dehydrogenase: gabD (NCTC9239_00490).

The pathway described above: Metabolic pathways - Brevundimonas vancanneytii
KEGG pathway bvy01100
